Terpenoid backbone biosynthesis in Lachnospira pectinoschiza
Subsystem of 28052.0 (lanl/friendlyNets), a genome-scale metabolic model of Lachnospira pectinoschiza. It holds 11 reactions and 7 genes.
The model file names no subsystems; reactions are grouped by the subsystem or pathway that their identifiers have in BiGG, VMH, KEGG or MetaCyc, so a group may be only a fragment of its pathway.

reaction | equation | compartment | EC | gene rule | PMID
rxn03958_c0: 1-Deoxy-D-xylulose-5-phosphate isomeroreductase | 2-C-methyl-D-erythritol4-phosphate + NADP ⇌ 1-deoxy-D-xylulose5-phosphate + NADPH + H+ | cytosol | 1.1.1.267 | WP_055174431.1 | -
rxn03907_c0: CTP: 2-C-Methyl-D-erythritol 4-phosphate cytidylyltransferase | CTP + 2-C-methyl-D-erythritol4-phosphate → PPi + 4--cytidine5-diphospho-2-C-methyl-D-erythritol | cytosol | 2.7.7.60 | WP_022503033.1 | -
rxn03908_c0: ATP:4-(Cytidine 5'-diphospho)-2-C-methyl-D-erythritol 2-phosphotransferase | 4--cytidine5-diphospho-2-C-methyl-D-erythritol + ATP → ADP + H+ + 2-phospho-4--cytidine5-diphospho-2-C-methyl-D-erythritol | cytosol | 2.7.1.148 | WP_022502389.1 | -
rxn03910_c0: 2-Phospho-4-(cytidine 5'-diphospho)-2-C-methyl-D-erythritol CMP-lyase (cyclizing) | 2-phospho-4--cytidine5-diphospho-2-C-methyl-D-erythritol ⇌ 2-C-methyl-D-erythritol2-4-cyclodiphosphate + CMP | cytosol | 4.6.1.12 | WP_022502770.1 | -
rxn14070_c0: (E)-4-hydroxy-3-methylbut-2-en-1-yl-diphosphate:oxidized ferredoxinoxidoreductase (hydrating) | 2 H+ + 2-C-methyl-D-erythritol2-4-cyclodiphosphate + 2 Reducedferredoxin → H2O + 1-Hydroxy-2-methyl-2-butenyl 4-diphosphate + 2 Oxidizedferredoxin | cytosol | 1.17.7.1 | - | -
rxn08352_c0: 1-hydroxy-2-methyl-2-(E)-butenyl 4-diphosphate reductase (dmpp) | 1-Hydroxy-2-methyl-2-butenyl 4-diphosphate + NADH + H+ → DMAPP + H2O + NAD | cytosol | 1.17.1.2 | WP_022502004.1 | -
rxn01213_c0: Dimethylallyl-diphosphate:isopentenyl-diphosphate | Isopentenyldiphosphate + DMAPP → PPi + H+ + Geranyldiphosphate | cytosol | 2.5.1.1 | - | -
rxn01466_c0: Geranyl-diphosphate:isopentenyl-diphosphate geranyltrans-transferase | Geranyldiphosphate + Isopentenyldiphosphate → PPi + H+ + Farnesyldiphosphate | cytosol | 2.5.1.10 | WP_022503179.1 | -
rxn16108_c0: (2E,6E)-farnesyl-diphosphate:isopentenyl-diphosphate farnesyltranstransferase (adding 4 isopentenyl units) | 4 Isopentenyldiphosphate + Farnesyldiphosphate → 4 PPi + 4 H+ + all-trans-Heptaprenyl diphosphate | cytosol | 2.5.1.30 | WP_022502174.1 | -
rxn04113_c0: isopentenyl-diphosphate:NAD(P)+ oxidoreductase | NADPH + H+ + 1-Hydroxy-2-methyl-2-butenyl 4-diphosphate → H2O + NADP + Isopentenyldiphosphate | cytosol | 1.17.1.2 | WP_022502004.1 | -
rxn04308_c0: (2E,6E)-farnesyl-diphosphate:isopentenyl-diphosphate cistransferase (adding 8 isopentenyl units) | 7 Isopentenyldiphosphate + trans,trans,cis-Geranylgeranyl diphosphate → 7 PPi + 7 H+ + Bactoprenyl diphosphate | cytosol | 2.5.1.31 | - | -